Fructose and mannose metabolism in Lentilactobacillus parafarraginis F0439
Subsystem of Lactobacillus parafarraginis F0439 (Tjmoutinho/Lactobacillus), a genome-scale metabolic model of Lentilactobacillus parafarraginis F0439. It holds 5 reactions and 7 genes.
The model file names no subsystems; reactions are grouped by the subsystem or pathway that their identifiers have in BiGG, VMH, KEGG or MetaCyc, so a group may be only a fragment of its pathway.

1. ATP:D-glyceraldehyde 3-phosphotransferase (rxn00780_c), EC 2.7.1.28
   ATP + D-Glyceraldehyde ⇌ ADP + H+ + Glyceraldehyde3-phosphate  (cytosol)
   Genes: 797515_._3_._peg_._2146

2. D-Glucitol:NAD+ 2-oxidoreductase (rxn00634_c), EC 1.1.1.124, 1.1.1.138, 1.1.1.14
   NAD + Sorbitol ⇌ NADH + H+ + D-Fructose  (cytosol)
   Genes: 797515_._3_._peg_._1936 or 797515_._3_._peg_._1942

3. ATP:D-fructose 1-phosphotransferase (rxn00627_c), EC 2.7.1.3
   ATP + D-Fructose ⇌ ADP + H+ + D-fructose-1-phosphate  (cytosol)
   Genes: 797515_._3_._peg_._150

4. ATP:D-fructose-1-phosphate 6-phosphotransferase (rxn01492_c), EC 2.7.1.56
   ATP + D-fructose-1-phosphate ⇌ ADP + H+ + D-fructose-1,6-bisphosphate  (cytosol)
   Genes: 797515_._3_._peg_._2072

5. L-Rhamnulose-1-phosphate lactaldehyde-lyase (rxn01621_c), EC 4.1.2.19
   L-Rhamnulose 1-phosphate ⇌ Glycerone-phosphate + L-Lactaldehyde  (cytosol)
   Genes: 797515_._3_._peg_._1374 or 797515_._3_._peg_._8